1952283.0 (lanl/friendlyNets): Peptidoglycan biosynthesis
Organism: Ruminococcaceae bacterium UBA1417
6 reactions and 5 genes.
The model file names no subsystems; reactions are grouped by the subsystem or pathway that their identifiers have in BiGG, VMH, KEGG or MetaCyc, so a group may be only a fragment of its pathway.

reaction | equation | compartment | EC | gene rule | PMID
rxn03141_c0: UDP-N-acetylmuramoyl-L-alanyl-D-glutamyl-L-lysine:alanyl-D-alanine | Ala-Ala + UDP-N-acetylmuramoyl-L-alanyl-gamma-D-glutamyl-L-lysine + ATP => ADP + Phosphate + H+ + UDPMurAc(oyl-L-Ala-D-gamma-Glu-L-Lys-D-Ala-D-Ala) | cytosol | 6.3.2.10 | MCX7657539.1 | -
rxn03903_c0: UDPMurAc(oyl-L-Ala-D-gamma-Glu-L-Lys-D-Ala-D-Ala):undecaprenyl-phosphate phospho-N-acetylmuramoyl-pentapeptide-transferase | Undecaprenylphosphate + UDPMurAc(oyl-L-Ala-D-gamma-Glu-L-Lys-D-Ala-D-Ala) <=> MurAc(oyl-L-Ala-D-gamma-Glu-L-Lys-D-Ala-D-Ala)-diphospho- undecaprenol + UMP | cytosol | 2.7.8.13 | MCX7658202.1 or MCX7657538.1 | -
rxn03904_c0: UDP-N-acetylmuramoyl-L-alanyl-gamma-D-glutamyl-meso-2,6-diaminopimeloyl-D-alanyl-D-alanine:undecaprenyl-phosphate phospho-N-acetylmuramoyl-pentapeptide-transferase | UDP-N-acetylmuramoyl-L-alanyl-D-glutamyl-6-carboxy-L-lysyl-D-alanyl- D-alanine + Undecaprenylphosphate <=> UMP + Undecaprenyl-diphospho-N-acetylmuramoyl-L-alanyl-D-glutamyl-meso-2-6-diaminopimeloyl-D-alanyl-D-alanine | cytosol | 2.7.8.13 | MCX7658202.1 or MCX7657538.1 | -
rxn03408_c0: UDP-N-acetyl-D-glucosamine:undecaprenyl-diphospho-N-acetylmuramoyl-L-alanyl-gamma-D-glutamyl-meso-2,6-diaminopimeloyl-D-alanyl-D-alanine 4-beta-N-acetylglucosaminlytransferase | UDP-N-acetylglucosamine + Undecaprenyl-diphospho-N-acetylmuramoyl-L-alanyl-D-glutamyl-meso-2-6-diaminopimeloyl-D-alanyl-D-alanine <=> UDP + Undecaprenyl-diphospho-N-acetylmuramoyl--N-acetylglucosamine-L-ala-D-glu-meso-2-6-diaminopimeloyl-D-ala-D-ala | cytosol | 2.4.1.227 | MCX7658204.1 | -
rxn03933_c0: UDP-N-acetyl-D-glucosamine:N-acetyl-alpha-D-muramyl(oyl-L-Ala-gamma-D-Glu-L-Lys-D-Ala-D-Ala)-diphosphoundecaprenol 4-beta-N-acetylglucosaminlytransferase | UDP-N-acetylglucosamine + MurAc(oyl-L-Ala-D-gamma-Glu-L-Lys-D-Ala-D-Ala)-diphospho- undecaprenol <=> Undecaprenyl-diphospho-N-acetylmuramoyl-(N-acetylglucosamine)-L-alanyl-gamma-D-glutamyl-L-lysyl-D-alanyl-D-alanine + UDP | cytosol | 2.4.1.227 | MCX7658204.1 | -
rxn03901_c0: Undecaprenyl-diphosphate phosphohydrolase | H2O + Bactoprenyl diphosphate => Phosphate + 2 H+ + Undecaprenylphosphate | cytosol | 3.6.1.27 | MCX7658659.1 | -

Genes: MCX7658204.1, MCX7658202.1, MCX7657538.1, MCX7657539.1, MCX7658659.1